Pathway: Mycolic acid biosynthesis - Enterobacter sp. PGRG2
KEGG pathway enj00074
Organism: Enterobacter sp. PGRG2 (Prokaryotes > Bacteria > Enterobacteria > Enterobacter)
The steps and any description are KEGG's general ones. This genome's genes are matched to them by orthology.
Class: Metabolism > Lipid metabolism

Reactions
* Malonyl-CoA + Acyl-carrier protein => Malonyl-[acyl-carrier protein]. Malonyl-CoA + Acyl-carrier protein <=> CoA + Malonyl-[acyl-carrier protein] (R01626, EC 2.3.1.39). Catalysed by [acyl-carrier-protein] S-malonyltransferase: fabD (QRD42_12965).
* Apo-[acyl-carrier protein] => Acyl-carrier protein. CoA + Apo-[acyl-carrier protein] <=> Adenosine 3',5'-bisphosphate + Acyl-carrier protein (R01625, EC 2.7.8.7). Catalysed by holo-[acyl-carrier protein] synthase: acpS (QRD42_19260); enterobactin synthetase component D / holo-[acyl-carrier protein] synthase: entD (QRD42_18690).

Other genes on the map
* acpP (QRD42_12975): (GenBank) acyl carrier protein [K02078]
